Path2Models BMID000000141165: Purine metabolism
Organism: Plasmodium falciparum (isolate Dd2)
29 reactions and 41 genes.
The model assigns no subsystems; reactions are grouped by the KEGG pathway of their KEGG reaction, so a group may be only a fragment of its pathway. Arrows are two-way because the pipeline did not curate directions.

1. ATP:pyruvate 2-O-phosphotransferase (MNXR4545_i), EC 2.7.1.40
   pyruvate + ATP ⇌ H(+) + ADP + phosphoenolpyruvate  (intracellular)
   Genes: PFDG_01420 or PFDG_03264 or PFDG_00233 or PFDG_03244

2. GTP:pyruvate 2-O-phosphotransferase (MNXR59149_i), EC 2.7.1.40
   H(+) + pyruvate + GTP ⇌ H(+) + GDP(2-) + phosphoenolpyruvate  (intracellular)
   Genes: PFDG_01420 or PFDG_03264 or PFDG_00233 or PFDG_03244

3. ATP:GMP phosphotransferase (MNXR55568_i), EC 2.7.4.8
   H(+) + GMP(3-) + ATP ⇌ GDP(2-) + ADP  (intracellular)
   Genes: PFDG_03386

4. ATP:GDP phosphotransferase (MNXR55757_i), EC 2.7.4.6, 2.7.4.8
   H(+) + GTP + ADP ⇌ ATP + GDP(2-)  (intracellular)
   Genes: PFDG_00233 or PFDG_03244 or PFDG_01420 or PFDG_03264

5. dGTP:pyruvate 2-O-phosphotransferase (MNXR59293_i), EC 2.7.1.40
   pyruvate + dGTP(3-) ⇌ H(+) + dGDP + phosphoenolpyruvate  (intracellular)
   Genes: PFDG_01420 or PFDG_03264 or PFDG_00233 or PFDG_03244

6. ATP:dGMP phosphotransferase (MNXR55214_i), EC 2.7.4.12, 2.7.4.8
   dGDP + ADP ⇌ ATP + dGMP(2-)  (intracellular)
   Genes: PFDG_03386

7. ATP:dGDP phosphotransferase (MNXR55762_i), EC 2.7.4.6
   H(+) + ATP + dGDP ⇌ dGTP(3-) + ADP  (intracellular)
   Genes: PFDG_00233 or PFDG_03244 or PFDG_01420 or PFDG_03264

8. Deoxyguanosine 5'-triphosphate:DNA deoxynucleotidyltransferase (DNA-directed) (MNXR14583_i), EC 2.7.7.7
   diphosphate(3-) + DNA ⇌ dGTP(3-) + DNA  (intracellular)
   Genes: PFDG_00003 or PFDG_02178 or PFDG_02540 or PFDG_03046 or PFDG_03088 or PFDG_03412 or PFDG_03594 or PFDG_03856 or PFDG_03873 or PFDG_03263

9. Deoxyadenosine 5'-triphosphate:DNA deoxynucleotidyltransferase (DNA-directed) (MNXR14582_i), EC 2.7.7.7
   diphosphate(3-) + DNA ⇌ dATP + DNA  (intracellular)
   Genes: PFDG_00003 or PFDG_02178 or PFDG_02540 or PFDG_03046 or PFDG_03088 or PFDG_03412 or PFDG_03594 or PFDG_03856 or PFDG_03873 or PFDG_03263

10. ATP:dADP phosphotransferase (MNXR55765_i), EC 2.7.4.6
   ATP + dADP ⇌ dATP + ADP  (intracellular)
   Genes: PFDG_00233 or PFDG_03244 or PFDG_01420 or PFDG_03264

11. dATP:pyruvate 2-O-phosphotransferase (MNXR59224_i), EC 2.7.1.40
   pyruvate + dATP ⇌ H(+) + dADP + phosphoenolpyruvate  (intracellular)
   Genes: PFDG_01420 or PFDG_03264 or PFDG_00233 or PFDG_03244

12. ATP:dAMP phosphotransferase (MNXR55198_i), EC 2.7.4.11, 2.7.4.3
   dADP + ADP ⇌ ATP + dAMP  (intracellular)
   Genes: PFDG_04800

13. ATP:D-ribose-5-phosphate diphosphotransferase (MNXR55861_i), EC 2.7.6.1
   H(+) + AMP + 5-phosphoribosyl diphosphate ⇌ ATP + D-ribose 5-phosphate  (intracellular)
   Genes: PFDG_01424 or PFDG_04197

14. D-Ribose 1,5-phosphomutase (MNXR55844_i), EC 5.4.2.2, 5.4.2.7
   alpha-D-ribose 1-phosphate(2-) ⇌ D-ribose 5-phosphate  (intracellular)
   Genes: PFDG_03764

15. 1-(5'-Phosphoribosyl)-5-amino-4-(N-succinocarboxamide)-imidazole AMP-lyase (MNXR515_i), EC 4.3.2.2
   (2S)-2-[5-amino-1-(5-O-phosphonato-beta-D-ribosyl)imidazole-4-carboxamido]succinate ⇌ 5-amino-1-(5-phospho-D-ribosyl)imidazole-4-carboxamide(2-) + fumarate(2-)  (intracellular)
   Genes: PFDG_00054

16. N6-(1,2-dicarboxyethyl)AMP AMP-lyase (fumarate-forming) (MNXR514_i), EC 4.3.2.2
   AMP + fumarate(2-) ⇌ N(6)-(1,2-dicarboxylatoethyl)-AMP(4-)  (intracellular)
   Genes: PFDG_00054

17. ATP:ADP phosphatransferase (MNXR883_i), EC 2.4.2.12, 2.7.4.6, 3.6.4.10
   ATP + ADP ⇌ ATP + ADP  (intracellular)
   Genes: PFDG_00233 or PFDG_03244 or PFDG_01420 or PFDG_03264

18. ATP:AMP phosphotransferase (MNXR479_i), EC 2.7.4.3
   AMP + ATP ⇌ 2 ADP  (intracellular)
   Genes: PFDG_04800

19. AMP aminohydrolase (MNXR714_i), EC 3.5.4.17, 3.5.4.6
   H(+) + AMP + H2O ⇌ IMP(2-) + NH4(+)  (intracellular)
   Genes: PFDG_03326

20. IMP:NAD+ oxidoreductase (MNXR3100_i), EC 1.1.1.205
   H(+) + NADH(2-) + 5'-xanthylate(2-) ⇌ IMP(2-) + H2O + NAD(+)  (intracellular)
   Genes: PFDG_02931

21. Deoxyadenosine aminohydrolase (MNXR1403_i), EC 3.5.4.17, 3.5.4.4
   H(+) + H2O + 2'-deoxyadenosine ⇌ NH4(+) + 2'-deoxyinosine  (intracellular)
   Genes: PFDG_03636

22. Adenosine aminohydrolase (MNXR466_i), EC 3.5.4.4
   H(+) + H2O + adenosine ⇌ NH4(+) + inosine  (intracellular)
   Genes: PFDG_03636

23. Xanthosine-5'-phosphate:ammonia ligase (AMP-forming) (MNXR2788_i), EC 6.3.4.1, 6.3.5.2
   2 H(+) + diphosphate(3-) + GMP(3-) + AMP ⇌ NH4(+) + 5'-xanthylate(2-) + ATP  (intracellular)
   Genes: PFDG_03765

24. Xanthosine-5'-phosphate:L-glutamine amido-ligase (AMP-forming) (MNXR32727_i), EC 6.3.4.1, 6.3.5.2
   H2O + 5'-xanthylate(2-) + ATP + L-glutamine zwitterion ⇌ 2 H(+) + diphosphate(3-) + GMP(3-) + AMP + L-glutamate  (intracellular)
   Genes: PFDG_03765

25. ATP:polynucleotide adenylyltransferase (MNXR59150_i), EC 2.7.7.19, 2.7.7.48, 2.7.7.6
   ATP + A 3'-phosphopolynucleotide ⇌ diphosphate(3-) + A 3'-phosphopolynucleotide  (intracellular)
   Genes: PFDG_00053 or PFDG_00288 or PFDG_00542 or PFDG_00803 or PFDG_00911 or PFDG_01129 or PFDG_01493 or PFDG_01661 or PFDG_01690 or PFDG_01907 or PFDG_02112 or PFDG_02161 or PFDG_02987 or PFDG_03209 or PFDG_03436 or PFDG_03603

26. GTP:RNA guanylyltransferase (DNA-directed) (MNXR59156_i), EC 2.7.7.48, 2.7.7.6
   A 3'-phosphopolynucleotide + GTP ⇌ diphosphate(3-) + A 3'-phosphopolynucleotide  (intracellular)
   Genes: PFDG_00053 or PFDG_00288 or PFDG_00542 or PFDG_00803 or PFDG_00911 or PFDG_01129 or PFDG_01493 or PFDG_01661 or PFDG_01690 or PFDG_01907 or PFDG_02112 or PFDG_02161 or PFDG_02987 or PFDG_03209 or PFDG_03436 or PFDG_03603

27. ATP:IDP phosphotransferase (MNXR55766_i), EC 2.7.4.6
   H(+) + ATP + IDP ⇌ ITP(3-) + ADP  (intracellular)
   Genes: PFDG_00233 or PFDG_03244

28. guanosine 3'-diphosphate 5'-triphosphate 5'-phosphohydrolase (MNXR55609_i), EC 3.6.1.11, 3.6.1.40
   2 H(+) + guanosine 3',5'-bis(diphosphate) + phosphate ⇌ H(+) + guanosine 3'-diphosphate 5'-triphosphate + H2O  (intracellular)
   Genes: PFDG_03429

29. ATP:dIDP phosphotransferase (MNXR55758_i), EC 2.7.4.6
   dIDP + ATP ⇌ dITP + ADP  (intracellular)
   Genes: PFDG_00233 or PFDG_03244